Vitamin B6 metabolism in Escherichia coli OK1180
Subsystem of AGORA2 Escherichia coli OK1180, a genome-scale metabolic model of Escherichia coli OK1180, version 2.01. It holds 14 reactions and 14 genes.

- D-Erythrose 4-phosphate + H2O + NAD+ ⇌ 4-Phospho-D-erythronate + 2 H+ + NADH in the cytosol. Erythrose 4-phosphate dehydrogenase (EC 1.2.1.72), encoded by 670904.4.2995.peg.
- 4-Phospho-D-erythronate + NAD+ ⇌ H+ + NADH + 2-Oxo-3-hydroxy-4-phosphobutanoate in the cytosol. Erythronate 4-phosphate (4per) dehydrogenase (EC 1.1.1.290), encoded by 670904.4.3977_3.peg or 670904.4.896_4.peg.
- L-glutamate + 2-Oxo-3-hydroxy-4-phosphobutanoate ⇌ 2-Oxoglutarate + O-Phospho-4-hydroxy-L-threonine in the cytosol. O-Phospho-4-hydroxy-L-threonine:2-oxoglutarate aminotransferase (EC 2.6.1.52), encoded by 670904.4.5595.peg.
- H2O + O-Phospho-4-hydroxy-L-threonine → 4-Hydroxy-L-threonine + phosphate in the cytosol. 4-Hydroxy-L-threonine synthase (EC 4.2.3.1), encoded by ECOK1180_RS03935.
- NAD+ + O-Phospho-4-hydroxy-L-threonine ⇌ 2-Amino-3-oxo-4-phosphonooxybutyrate + H+ + NADH in the cytosol. NAD-dependent threonine 4-phosphate dehydrogenase (EC 1.1.1.262), encoded by 670904.4.4905_6.peg.
- 2-Amino-3-oxo-4-phosphonooxybutyrate + H+ → 3-Amino-2-oxopropyl phosphate + CO2 in the cytosol. 4-hydroxythreonine-4-phosphate dehydrogenase (EC 1.1.1.262), no gene assigned.
- 3-Amino-2-oxopropyl phosphate + 1-deoxy-D-xylulose 5-phosphate → 2 H2O + H+ + Pyridoxine 5-phosphate + phosphate in the cytosol. pyridoxine 5-phosphate synthase (EC 2.6.99.2), encoded by 670904.4.3657.peg.
- O2 + Pyridoxine 5-phosphate → Hydrogen peroxide + Pyridoxal 5-phosphate in the cytosol. Pyridoxine 5-Phosphate Oxidase (EC 1.4.3.5), encoded by 670904.4.228.peg.
- H2O + Pyridoxal 5-phosphate → phosphate + Pyridoxal in the cytosol. Pyridoxal 5-Phosphate Phosphatase (EC 3.1.3.74), encoded by 670904.4.1133_16.peg.
- ATP + Pyridoxal → ADP + H+ + Pyridoxal 5-phosphate in the cytosol. Pyridoxal Kinase (EC 2.7.1.35), encoded by 670904.4.226_11.peg or 670904.4.3808_11.peg.
- NAD+ + Pyridoxine 5-phosphate → H+ + NADH + Pyridoxal 5-phosphate in the cytosol. pyridoxine 5-phosphate oxidase (anaerboic (EC 1.4.3.5), no gene assigned.
- ATP + Pyridoxamine → ADP + H+ + Pyridoxamine 5-phosphate in the cytosol. Pyridoxamine Kinase (EC 2.7.1.35), encoded by ECOK1180_RS08530 or ECOK1180_RS24525.
- H2O + O2 + Pyridoxamine 5-phosphate → Hydrogen peroxide + Ammonium + Pyridoxal 5-phosphate in the cytosol. Pyridoxamine 5-Phosphate Oxidase (EC 1.4.3.5), encoded by ECOK1180_RS24515.
- ATP + Pyridoxine → ADP + H+ + Pyridoxine 5-phosphate in the cytosol. Pyridoxine Kinase (EC 2.7.1.35), encoded by ECOK1180_RS24525 or ECOK1180_RS08530.

Genes: ECOK1180_RS03935, 670904.4.2995.peg, 670904.4.5595.peg, 670904.4.228.peg, 670904.4.3657.peg, 670904.4.3977_3.peg, 670904.4.896_4.peg, 670904.4.4905_6.peg, ECOK1180_RS24515, ECOK1180_RS08530, ECOK1180_RS24525, 670904.4.226_11.peg, 670904.4.3808_11.peg, 670904.4.1133_16.peg